KBase model GCF_000317975.2: Ubiquinone and other terpenoid-quinone biosynthesis
Organism: Carnobacterium maltaromaticum LMA28
15 reactions and 9 genes.
The model file names no subsystems; reactions are grouped by the subsystem or pathway that their identifiers have in BiGG, VMH, KEGG or MetaCyc, so a group may be only a fragment of its pathway.

reaction | equation | compartment | EC | gene rule | PMID
rxn00527_c0: L-Tyrosine:2-oxoglutarate aminotransferase | 2-Oxoglutarate + L-Tyrosine <=> L-Glutamate + p-hydroxyphenylpyruvate | cytosol | 2.6.1.1, 2.6.1.5, 2.6.1.57 | BN424_RS01425 and BN424_RS07285 and BN424_RS09335 | -
rxn01258_c0: Chorismate hydroxymutase | Chorismate <=> Isochorismate | cytosol | 5.4.4.2, 5.4.99.6 | BN424_RS14620 or BN424_RS14620 | -
rxn11702_c0: 2-succinyl-5-enolpyruvyl-6-hydroxy-3-cyclohexene-1-carboxylate synthase | 2-Oxoglutarate + H+ + Isochorismate => CO2 + 2-Succinyl-5-enolpyruvyl-6-hydroxy-3-cyclohexene-1-carboxylate | cytosol | 2.2.1.9 | BN424_RS14615 | -
rxn11703_c0: 2-succinyl-6-hydroxy-2,4-cyclohexadiene-1-carboxylate synthase | 2-Succinyl-5-enolpyruvyl-6-hydroxy-3-cyclohexene-1-carboxylate => Pyruvate + SHCHC | cytosol | 4.2.99.20 | BN424_RS14610 | -
rxn02832_c0: (1R,6R)-6-hydroxy-2-succinylcyclohexa-2,4-diene-1-carboxylate hydrolyase (2-succinylbenzoate-forming) | SHCHC => H2O + Succinylbenzoate | cytosol | 4.2.1.113 | BN424_RS14605 | -
rxn02831_c0: O-Succinylbenzoate:CoA ligase (AMP-forming) | ATP + CoA + Succinylbenzoate => PPi + AMP + H+ + Succinylbenzoyl-CoA | cytosol | 6.2.1.26 | BN424_RS15145 | -
rxn02898_c0: O-Succinylbenzoyl-CoA 1,4-dihydroxy-2-naphthoate-lyase | Succinylbenzoyl-CoA => CoA + 1-4-Dihydroxy-2-naphthoate | cytosol | 4.1.3.36 | BN424_RS15150 | -
rxn05024_c0: 4-(2-carboxyphenyl)-4-oxobutanoyl-CoA dehydratase (cyclizing) | H+ + Succinylbenzoyl-CoA => H2O + 1,4-Dihydroxy-2-naphthoyl-CoA | cytosol | 4.1.3.36 | BN424_RS15150 | -
rxn03395_c0: S-adenosyl-L-methionine:3-(all-trans-octaprenyl)benzene-1,2-diol 2-O-methyltransferase | S-Adenosyl-L-methionine + 2-Octaprenyl-6-hydroxyphenol => S-Adenosyl-homocysteine + H+ + 2-Octaprenyl-6-methoxyphenol | cytosol | 2.1.1.222 | - | -
rxn00966_c0: chorismate pyruvate-lyase (4-hydroxybenzoate-forming) | Chorismate => Pyruvate + 4-Hydroxybenzoate | cytosol | 4.1.3.40 | - | -
rxn03893_c0: all-trans-octaprenyl-diphosphate:4-hydroxybenzoate 3-octaprenyltransferase | 4-Hydroxybenzoate + Farnesylfarnesylgeraniol => PPi + H+ + 3-Octaprenyl-4-hydroxybenzoate | cytosol | 2.5.1.-, 2.5.1.39 | - | -
rxn03393_c0: 3-octaprenyl-4-hydroxybenzoate carboxy-lyase | H+ + 3-Octaprenyl-4-hydroxybenzoate => CO2 + 2-Octaprenylphenol | cytosol | 4.1.1.- | - | -
rxn03397_c0 | S-Adenosyl-L-methionine + 2-Octaprenyl-6-methoxy-1,4-benzoquinone => S-Adenosyl-homocysteine + H+ + 2-Octaprenyl-3-methyl-6-methoxy-1,4-benzoquinone | cytosol | 2.1.1.201 | - | -
rxn04139_c0: 2-Octaprenyl-3-methyl-6-methoxy-1,4-benzoquinone ,NADPH2:oxygen oxidoreductase | NADPH + O2 + H+ + 2-Octaprenyl-3-methyl-6-methoxy-1,4-benzoquinone => H2O + NADP + 2-Octaprenyl-3-methyl-5-hydroxy-6-methoxy-1,4-benzoquinone | cytosol | 1.14.13.- | - | -
rxn11946_c0: 3-demethylubiquinone-9 3-o-methyltransferase | S-Adenosyl-L-methionine + 2-Octaprenyl-3-methyl-5-hydroxy-6-methoxy-1,4-benzoquinone => S-Adenosyl-homocysteine + H+ + Ubiquinone-8 | cytosol | 2.1.1.64 | - | -

Genes: BN424_RS15150, BN424_RS14610, BN424_RS01425, BN424_RS07285, BN424_RS09335, BN424_RS14615, BN424_RS15145, BN424_RS14620, BN424_RS14605